Two-component system - Cardinium endosymbiont of Sogatella furcifera
KEGG pathway cec02020
Organism: Cardinium endosymbiont of Sogatella furcifera (Prokaryotes > Bacteria > Bacteroidota > Cardinium)
Genes are placed on KEGG's reference pathway by orthology. The organism may not use every step.
Class: Environmental Information Processing > Signal transduction

Two-component signal transduction systems enable bacteria to sense, respond, and adapt to changes in their environment or in their intracellular state. Each two-component system consists of a sensor protein-histidine kinase (HK) and a response regulator (RR). In the prototypical two-component pathway, the sensor HK phosphorylates its own conserved His residue in response to a signal(s) in the environment. Subsequently, the phosphoryl group of HK is transferred onto a specific Asp residue on the RR. The activated RR can then effect changes in cellular physiology, often by regulating gene expression. Two-component pathways thus often enable cells to sense and respond to stimuli by inducing changes in transcription.

[Genes]
CE557_673: peptidase Do [K04771; EC 3.4.21.107]
CE557_217: chromosomal replication initiator protein DnaA [K02313]
CE557_463: Anaerobic C4-dicarboxylate transporter [K07792]
CE557_534: RNA polymerase sigma-54 factor [K03092]
CE557_408: Outer membrane efflux protein [K12340]
